One subsystem of 907262.3 (emmamglass/bacterialvaginosis_interactions), a genome-scale metabolic model of Gardnerella vaginalis 41V: 61 reactions and 54 genes.
The model file names no subsystems; reactions are grouped by the subsystem or pathway that their identifiers have in BiGG, VMH, KEGG or MetaCyc, so a group may be only a fragment of its pathway.
Gene identifiers with a prefix, such as gvg:HMPREF0421_20875, appear to be sequence matches in KEGG and can belong to other species.

1. Glutamine Ribosylpyrophosphate 5-Phosphate Amidotransferase, EC 2.4.2.14
   L-Glutamine + PRPP + H2O -> L-Glutamate + 5-Phosphoribosylamine + PPi + H+  (cytosol)
   Genes: gvg:HMPREF0421_20875

2. Phosphoribosylglycinamide Synthetase, EC 6.3.4.13
   Glycine + ATP + 5-Phosphoribosylamine -> GAR + ADP + Phosphate + H+  (cytosol)
   Genes: gvg:HMPREF0421_20877

3. Phosphoribosylglycinamide Formyltransferase, EC 2.1.2.2
   10-Formyltetrahydrofolate + GAR <-> H+ + Tetrahydrofolate + N-Formyl-GAR  (cytosol)
   Genes: gvh:HMPREF9231_0696

4. 10-Formyltetrahydrofolate:5'-phosphoribosyl-5-amino-4-, EC 2.1.2.3
   10-Formyltetrahydrofolate + AICAR <-> Tetrahydrofolate + FAICAR  (cytosol)
   Genes: gvh:HMPREF9231_0718

5. IMP 1,2-hydrolase (decyclizing), EC 2.1.2.3, 3.5.4.10
   FAICAR -> IMP + H2O  (cytosol)
   Genes: gvh:HMPREF9231_0718

6. IMP dehydrogenase, EC 1.1.1.205
   H2O + NAD + IMP <-> NADH + H+ + XMP  (cytosol)
   Genes: gvh:HMPREF9231_0768 or gvg:HMPREF0421_20943

7. Gmp Synthetase, EC 6.3.4.1, 6.3.5.2
   ATP + NH3 + XMP -> PPi + AMP + 3 H+ + GMP  (cytosol)
   Genes: gvh:HMPREF9231_0973

8. Guanylate Kinase, EC 2.7.4.8
   ATP + H+ + GMP <-> ADP + GDP  (cytosol)
   Genes: gvg:HMPREF0421_20760

9. 5'-AMP nucleotidase, EC 3.1.3.5
   H2O + GMP <-> Phosphate + Guanosine  (cytosol)
   Genes: bih:BIP78_1623

10. Guanosine ribohydrolase, EC 3.2.2.1
   Guanosine + H2O <-> Guanine + beta-D-Ribofuranose  (cytosol)
   Genes: gvg:HMPREF0421_21146 or gvh:HMPREF9231_1032

11. Diphosphate 5-Phospho-Alpha-D-Ribosyltransferase, EC 2.4.2.22, 2.4.2.7, 2.4.2.8
   Guanine + PRPP -> GMP + PPi + H+  (cytosol)
   Genes: gvh:HMPREF9231_0433 or syf:Synpcc7942_2454 or gvg:HMPREF0421_20854 or gvg:HMPREF0421_20441

12. Inosinase, EC 3.2.2.1, 3.2.2.2
   Inosine + H2O <-> HYXN + beta-D-Ribofuranose  (cytosol)
   Genes: gvg:HMPREF0421_21146 or gvh:HMPREF9231_1032

13. Hypoxanthine Phosphoribosyltransferase, EC 2.4.2.8
   PRPP + HYXN -> PPi + H+ + IMP  (cytosol)
   Genes: gvg:HMPREF0421_20441

14. ADENYLOSUCCINATE-SYNTHASE-RXN, EC 6.3.4.4
   GTP + L-Aspartate + IMP -> Adenylosuccinate + Phosphate + GDP + 2 H+  (cytosol)
   Genes: gvg:HMPREF0421_20055

15. 6-N-(1,2-dicarboxyethyl)AMP AMP-lyase, EC 4.3.2.2
   Adenylosuccinate <-> AMP + Fumarate  (cytosol)
   Genes: gvh:HMPREF9231_0908

16. 6-N-(1,2-Dicarboxyethyl)Amp Amp-Lyase, EC 4.3.2.2
   SAICAR <-> Fumarate + AICAR  (cytosol)
   Genes: gvh:HMPREF9231_0908

17. 5'-AMP nucleotidase, EC 3.1.3.5, 3.1.3.99
   H2O + IMP <-> Phosphate + Inosine  (cytosol)
   Genes: bih:BIP78_1623

18. N-Ribosyladenine Ribohydrolase, EC 3.2.2.1, 3.2.2.7
   Adenosine + H2O <-> Adenine + beta-D-Ribofuranose  (cytosol)
   Genes: gvg:HMPREF0421_21146 or gvh:HMPREF9231_1032

19. ADENPRIBOSYLTRAN-RXN, EC 2.4.2.7, 2.4.2.8
   PRPP + Adenine -> PPi + AMP + H+  (cytosol)
   Genes: syf:Synpcc7942_2454 or gvg:HMPREF0421_20854 or gvg:HMPREF0421_20441

20. Amp Phosphoribohydrolase, EC 3.2.2.4
   H2O + AMP <-> alpha-D-Ribose 5-phosphate + Adenine  (cytosol)
   Genes: prag:EKN56_03970

21. GMP synthase, EC 6.3.5.2
   H2O + ATP + L-Glutamine + XMP -> PPi + AMP + L-Glutamate + 3 H+ + GMP  (cytosol)
   Genes: gvh:HMPREF9231_0973

22. Xanthosine 5'-Phosphate Phosphohydrolase, EC 3.1.3.5
   H2O + XMP -> Phosphate + Xanthosine  (cytosol)
   Genes: bih:BIP78_1623

23. RXN0-363, EC 3.2.2.1, 3.2.2.8
   Xanthosine + H2O <-> D-Ribose + XAN  (cytosol)
   Genes: gvg:HMPREF0421_21146 or gvh:HMPREF9231_1032

24. Xmp:Pyrophosphate Phosphoribosyltransferase, EC 2.4.2.22, 2.4.2.8
   XAN + PRPP -> XMP + PPi + H+  (cytosol)
   Genes: gvh:HMPREF9231_0433 or gvg:HMPREF0421_20441

25. Phosphoribosylformylglycinamidine Synthase, EC 6.3.5.3
   H2O + ATP + L-Glutamine + N-Formyl-GAR -> ADP + Phosphate + L-Glutamate + H+ + 5'-Phosphoribosylformylglycinamidine  (cytosol)
   Genes: gvh:HMPREF9231_0694

26. Phosphoribosylformylglycinamidine Cyclo-Ligase, EC 6.3.3.1
   5'-Phosphoribosylformylglycinamidine + ATP <-> AIR + ADP + Phosphate + H+  (cytosol)
   Genes: bpro:PMF13cell1_05378 or ruk:A4V00_16220 or gvh:HMPREF9231_0692 or clt:CM240_2724

27. 5-Amino-1-(5-Phospho-D-Ribosyl)Imidazole:Carbon-Dioxide Ligase (Adp-Forming), EC 6.3.4.18
   ATP + H2CO3 + AIR -> 5-phosphoribosyl-5-carboxyaminoimidazole + ADP + Phosphate + 2 H+  (cytosol)
   Genes: gvg:HMPREF0421_20882

28. 2'-Deoxyguanosine 5'-diphosphate:oxidized-thioredoxin, EC 1.17.4.1
   GDP + trdrd <-> dGDP + H2O + trdox  (cytosol)
   Genes: gvg:HMPREF0421_21333 or gvh:HMPREF9231_0189 or jpo:G7058_09485 or mev:Metev_0772

29. dATP:pyruvate O2-phosphotransferase, EC 2.7.1.40
   Phosphoenolpyruvate + H+ + dGDP <-> dGTP + Pyruvate  (cytosol)
   Genes: gvh:HMPREF9231_0596

30. GTP:pyruvate 2-O-phosphotransferase, EC 2.7.1.40
   GDP + Phosphoenolpyruvate + H+ <-> Pyruvate + GTP  (cytosol)
   Genes: gvh:HMPREF9231_0596

31. dATP:pyruvate 2-O-phosphotransferase, EC 2.7.1.40
   Phosphoenolpyruvate + H+ + dADP <-> dATP + Pyruvate  (cytosol)
   Genes: gvh:HMPREF9231_0596

32. 2'-Deoxyguanosine 5'-triphosphate diphosphohydrolase, EC 3.6.1.-, 3.6.1.19
   H2O + dGTP -> dGMP + PPi + 2 H+  (cytosol)
   Genes: cst:CLOST_0588 or gvg:HMPREF0421_20398

33. Dgmp Phosphotransferase, EC 2.7.4.12, 2.7.4.8
   ATP + H+ + dGMP <-> ADP + dGDP  (cytosol)
   Genes: gvg:HMPREF0421_20760

34. 2'-Deoxyguanosine 5'-monophosphate phosphohydrolase, EC 3.1.3.5
   H2O + dGMP -> Deoxyguanosine + Phosphate  (cytosol)
   Genes: bih:BIP78_1623

35. dGTP triphosphohydrolase, EC 3.1.5.1
   H2O + dGTP <-> Triphosphate + Deoxyguanosine + H+  (cytosol)
   Genes: gvg:HMPREF0421_20910

36. 2'-Deoxyadenosine 5'-diphosphate:oxidized-thioredoxin, EC 1.17.4.1
   ADP + trdrd <-> dADP + H2O + trdox  (cytosol)
   Genes: gvg:HMPREF0421_21333 or gvh:HMPREF9231_0189 or jpo:G7058_09485 or mev:Metev_0772

37. Atp:Damp Phosphotransferase, EC 2.7.4.11, 2.7.4.3
   dAMP + ATP + H+ <-> ADP + dADP  (cytosol)
   Genes: gvg:HMPREF0421_21262

38. Sulfate Adenylyltransferase, EC 2.7.7.4
   APS + PPi -> Sulfate + ATP  (cytosol)
   Genes: azt:TSH58p_03810 or rpe:RPE_1761 or gak:X907_0578 or abq:ABAZ39_06030 or pmob:HG718_01310

39. Adenylylsulfate Kinase, EC 2.7.1.25
   ATP + APS <-> 3-phosphoadenylylsulfate + ADP + H+  (cytosol)
   Genes: azt:TSH58p_03810 or rpe:RPE_1761 or gak:X907_0578 or abq:ABAZ39_06030 or pmob:HG718_01310

40. 5-carboxyamino-1-(5-phospho-D-ribosyl)imidazole carboxymutase, EC 5.4.99.18
   5'-Phosphoribosyl-4-carboxy-5-aminoimidazole -> 5-phosphoribosyl-5-carboxyaminoimidazole + H+  (cytosol)
   Genes: gvg:HMPREF0421_20883

41. Gtp Diphosphokinase, EC 2.7.6.5
   ATP + GTP <-> Guanosine 5'-triphosphate,3'-diphosphate + AMP + 2 H+  (cytosol)
   Genes: gvg:HMPREF0421_21112 or gvh:HMPREF9231_0300 or gvh:HMPREF9231_0928

42. Guanosine-5'-Triphosphate,3'-Diphosphate Pyrophosphatase, EC 3.6.1.11, 3.6.1.40
   H2O + Guanosine 5'-triphosphate,3'-diphosphate -> Guanosine 3',5'-bis(diphosphate) + Phosphate + H+  (cytosol)
   Genes: gvg:HMPREF0421_20721

43. Guanosine-3',5'-bis(diphosphate) 3'-pyrophosphohydrolase, EC 3.1.7.2
   H2O + Guanosine 3',5'-bis(diphosphate) -> PPi + GDP  (cytosol)
   Genes: gvh:HMPREF9231_0928

44. 3.6.4.9-RXN, EC 3.6.1.15, 3.6.1.3, 3.6.1.5
   H2O + ATP -> ADP + Phosphate + H+  (cytosol)
   Genes: cben:EG339_12470 or cmq:B840_02390 or cki:Calkr_2296

45. Adenylate Cyclase, Nucleus, EC 4.6.1.1
   ATP -> cAMP + PPi + H+  (cytosol)
   Genes: ter:Tery_3412 or arp:NIES39_A07050 or lfs:HFV01_24045 or aba:Acid345_2395

46. Guanylate Cyclase, Nucleus, EC 4.6.1.1, 4.6.1.2
   GTP -> cGMP + PPi + H+  (cytosol)
   Genes: ter:Tery_3412 or arp:NIES39_A07050 or lfs:HFV01_24045 or aba:Acid345_2395

47. 2'-Deoxyinosine-5'-triphosphate pyrophosphohydrolase, EC 3.6.1.-, 3.6.1.19
   dITP + H2O -> dIMP + PPi + 2 H+  (cytosol)
   Genes: cst:CLOST_0588 or gvg:HMPREF0421_20398

48. GTP diphosphohydrolase (diphosphate-forming), EC 3.6.1.19, 3.6.1.8
   H2O + GTP -> PPi + 2 H+ + GMP  (cytosol)
   Genes: cst:CLOST_0588 or gvg:HMPREF0421_20398

49. Inosine 5'-triphosphate pyrophosphohydrolase, EC 3.6.1.-, 3.6.1.19, 3.6.1.8
   ITP + H2O -> PPi + 2 H+ + IMP  (cytosol)
   Genes: cst:CLOST_0588 or gvg:HMPREF0421_20398

50. P1,P4-Bis(5'-nucleosyl)-tetraphosphate nucleotidohydrolase, EC 3.6.1.17
   XppppX + H2O -> H+ + XMP + XTP  (cytosol)
   Genes: pas:Pars_2202

51. XTP pyrophosphohydrolase, EC 3.6.1.-, 3.6.1.19, 3.6.1.66
   XTP + H2O -> PPi + 2 H+ + XMP  (cytosol)
   Genes: cst:CLOST_0588 or gvg:HMPREF0421_20398

52. Bis(5'-Nucleosyl)-Tetraphosphatase (Asymmetrical), EC 3.6.1.17
   GppppG + H2O -> GTP + H+ + GMP  (cytosol)
   Genes: pas:Pars_2202

53. APS:ATP adenylyltransferase, EC 2.7.7.53
   ATP + APS -> Sulfate + H+ + AppppA  (cytosol)
   Genes: cef:CE0265

54. P1,P4-Bis(5'-Adenosyl)-Tetraphosphate Adenylohydrolase, EC 3.6.1.17, 3.6.1.61
   AppppA + H2O <-> ATP + AMP + H+  (cytosol)
   Genes: pas:Pars_2202

55. ADP:ATP adenylyltransferase, EC 2.7.7.53
   ATP + ADP -> Phosphate + H+ + AppppA  (cytosol)
   Genes: cef:CE0265

56. Adp-Ribose Pyrophosphatase, EC 3.6.1.-, 3.6.1.13, 3.6.1.21
   ADPribose + H2O -> AMP + 2 H+ + ribose-5-phosphate  (cytosol)
   Genes: abf:AMK58_07700

57. Phosphoribosylaminoimidazole-Succinocarboxamide Synthetase, EC 6.3.2.6
   ATP + L-Aspartate + 5'-Phosphoribosyl-4-carboxy-5-aminoimidazole -> SAICAR + ADP + Phosphate + 2 H+  (cytosol)
   Genes: gvh:HMPREF9231_0695

58. 1-(5'-Phosphoribosyl)-5-Amino-4-Imidazolecarboxamide:Pyrophosphate Phosphoribosyltransferase, EC 2.4.2.7
   5-Amino-4-imidazolecarboxyamide + PRPP -> AICAR + PPi + H+  (cytosol)
   Genes: syf:Synpcc7942_2454 or gvg:HMPREF0421_20854

59. Adenylokinase, EC 2.7.4.3
   ATP + AMP + H+ <-> 2 ADP  (cytosol)
   Genes: gvg:HMPREF0421_21262

60. 5'-Nucleotidase, EC 3.1.3.5
   H2O + AMP -> Phosphate + Adenosine  (cytosol)
   Genes: bih:BIP78_1623

61. 2'-Deoxyadenosine 5'-monophosphate phosphohydrolase, EC 3.1.3.5
   H2O + dAMP -> Deoxyadenosine + Phosphate  (cytosol)
   Genes: bih:BIP78_1623

Subsystem: Purine metabolism